blankName (saracardoso/Metabolic_Models): Transport reactions (part 14 of 21)
Organism: Homo sapiens
4034 reactions and 586 genes.

reaction | equation | compartment | EC | gene rule | PMID
MAR01860: 27 Trihydroxy Cholesterol Transport | cholest-5-ene-3beta,7alpha,27-triol [cytosol] => cholest-5-ene-3beta,7alpha,27-triol [extracellular] | several | - | - | - Closed in the default model.
MAR02223: Transport Reaction | arachidonate [lysosome] => arachidonate [endoplasmic reticulum] | several | - | - | 11023036, 12739169, 12856180, 12883891, 1554704, 18021224, 4553030, 793184, 8725559, 8781017 Closed in the default model.
MAR02224: Transport Reaction | palmitate [lysosome] => palmitate [endoplasmic reticulum] | several | - | - | 11023036, 12739169, 12856180, 12883891, 1554704, 18021224, 4553030, 793184, 8725559, 8781017 Closed in the default model.
MAR02272: Solute Carrier Family 27 (Fatty Acid Transporter), Member 5 Tcdb:4.C.1.1.5 Tcdb:4.C.1.1.8 | stearidonic acid [lysosome] => stearidonic acid [endoplasmic reticulum] | several | - | SLC27A5 | 11023036, 12739169, 12856180, 12883891, 1554704, 18021224, 4553030, 793184, 8725559, 8781017 Closed in the default model.
MAR02273: Vesicular Transport | linoleate [lysosome] => linoleate [endoplasmic reticulum] | several | - | - | 11023036, 12739169, 12856180, 12883891, 1554704, 18021224, 4553030, 793184, 8725559, 8781017 Closed in the default model.
MAR02275: Postulated Transport Reaction | choloyl-CoA [endoplasmic reticulum] <=> choloyl-CoA [cytosol] | several | - | - | 10884298, 6469982
MAR01656 | choloyl-CoA [cytosol] <=> choloyl-CoA [peroxisome] | several | - | - | 10884298, 6469982
MAR07758 | choloyl-CoA [cytosol] + H+ [inner mitochondria] => choloyl-CoA [mitochondria] + H+ [mitochondria] | several | - | DBI | -
MAR02283: Postulated Transport Reaction | 25(R)DHCA-CoA [endoplasmic reticulum] + ATP [endoplasmic reticulum] + H2O [endoplasmic reticulum] => 25(R)DHCA-CoA [peroxisome] + ADP [endoplasmic reticulum] + H+ [endoplasmic reticulum] + Pi [endoplasmic reticulum] | several | - | - | 12543708, 17034878 Closed in the default model.
MAR02290: Vesicular Transport | ATP [peroxisome] + H2O [peroxisome] + taurocholate [peroxisome] => ADP [peroxisome] + H+ [peroxisome] + Pi [peroxisome] + taurocholate [extracellular] | several | - | - | 12663868, 14716480, 15209530, 15297262, 1599411, 17416343, 9068608
MAR02298: Vesicular Transport | ATP [peroxisome] + H2O [peroxisome] + taurochenodeoxycholate [peroxisome] => ADP [peroxisome] + H+ [peroxisome] + Pi [peroxisome] + taurochenodeoxycholate [extracellular] | several | - | - | 15297262, 17416343
MAR02316: Vesicular Transport | gamma-linolenate [lysosome] => gamma-linolenate [endoplasmic reticulum] | several | 3.1.1.13 | - | 11023036, 12739169, 12856180, 12883891, 1554704, 18021224, 4553030, 793184, 8725559, 8781017 Closed in the default model.
MAR02318: Vesicular Transport | oleate [lysosome] => oleate [endoplasmic reticulum] | several | 3.1.1.13 | - | 11023036, 12739169, 12856180, 12883891, 1554704, 18021224, 4553030, 793184, 8725559, 8781017 Closed in the default model.
MAR02320: Vesicular Transport | palmitolate [lysosome] => palmitolate [endoplasmic reticulum] | several | 3.1.1.13 | - | 11023036, 12739169, 12856180, 12883891, 1554704, 18021224, 4553030, 793184, 8725559, 8781017 Closed in the default model.
MAR02333: Vesicular Transport | linolenate [lysosome] => linolenate [endoplasmic reticulum] | several | - | - | 11023036, 12739169, 12856180, 12883891, 1554704, 18021224, 4553030, 793184, 8725559, 8781017 Closed in the default model.
MAR02335: Vesicular Transport | dihomo-gamma-linolenate [lysosome] => dihomo-gamma-linolenate [endoplasmic reticulum] | several | - | - | 11023036, 12739169, 12856180, 12883891, 1554704, 18021224, 4553030, 793184, 8725559, 8781017 Closed in the default model.
MAR02346: Free Diffusion | formaldehyde [extracellular] <=> formaldehyde [cytosol] | several | 4.2.1.1 | - | 10938543, 11493685, 12713833, 12747791, 14640555, 17259996, 17504134, 17826101, 7011879, 7672338
MAR08532 | formaldehyde [cytosol] => formaldehyde [mitochondria] | several | - | - | - Closed in the default model.
MAR03867 | formaldehyde [cytosol] => formaldehyde [peroxisome] | several | - | - | - Closed in the default model.
MAR08531 | formaldehyde [cytosol] => formaldehyde [lysosome] | several | - | - | - Closed in the default model.
MAR02351: Facilitated Diffusion | Pi [cytosol] => Pi [extracellular] | several | 4.2.1.1 | - | 10938543, 11493685, 12713833, 12747791, 14640555, 17259996, 17504134, 17826101, 7011879, 7672338 Closed in the default model.
MAR02379: Postulated Transport Reaction | palmitoleoyl-CoA [cytosol] => palmitoleoyl-CoA [mitochondria] | several | 2.3.1.86 | - | - Closed in the default model.
MAR02479: Utilized Transport | gamma-linolenoyl-CoA [cytosol] <=> gamma-linolenoyl-CoA [endoplasmic reticulum] | several | - | - | 10049700, 10574970, 11389679, 11557028, 11564694, 12824232, 12930836, 14574404, 16288981, 911815
MAR02481: Utilized Transport | dihomo-gamma-linolenoyl-CoA [cytosol] <=> dihomo-gamma-linolenoyl-CoA [endoplasmic reticulum] | several | - | - | 10049700, 10574970, 11389679, 11557028, 11564694, 12824232, 12930836, 14574404, 16288981, 911815
MAR04411: Phosphate Transport In/Out via Na+ Symporter | 1.5 Na+ [extracellular] + Pi [extracellular] <=> 1.5 Na+ [cytosol] + Pi [cytosol] | several | - | SLC20A1 or SLC20A2 | 12759754
MAR04645: Transport of Acetylcarnitine from Peroxisomes to Cytosol | O-acetylcarnitine [peroxisome] <=> O-acetylcarnitine [cytosol] | several | - | SLC25A20 | 11257506
MAR00060: O-Acetylcarnintine Transport into Mitochondria via Diffusion | O-acetylcarnitine [cytosol] <=> O-acetylcarnitine [mitochondria] | several | 3.1.3.2 | SLC25A20 | 14598172, 977593
MAR09912: Transport of O-Acetylcarnitine | Na+ [cytosol] + O-acetylcarnitine [cytosol] => Na+ [extracellular] + O-acetylcarnitine [extracellular] | several | - | SLC22A5 | - Closed in the default model.
MAR11250: Transport of Acetyl Carnitine | O-acetylcarnitine [extracellular] <=> O-acetylcarnitine [cytosol] | several | - | - | -
MAR04782: Transport of Dimethylnonanoylcarnitine from Peroxisomes to Cytosol | 4,8-dimethylnonanoylcarnitine [peroxisome] <=> 4,8-dimethylnonanoylcarnitine [cytosol] | several | - | SLC25A20 | -
MAR04793: Transport of Docosapentenoylcoa into Peroxisomes. | (4Z,7Z,10Z,13Z,16Z)-docosapentaenoyl-CoA [cytosol] + ATP [cytosol] + H2O [cytosol] => (4Z,7Z,10Z,13Z,16Z)-docosapentaenoyl-CoA [peroxisome] + ADP [cytosol] + H+ [cytosol] + Pi [cytosol] | several | - | ABCD1 and ABCD2 | 18854420
MAR04803: Transport of 13-Docosenoylcoa into Peroxisomes | ATP [cytosol] + H2O [cytosol] + 13-Docosenoyl Coenzyme A [cytosol] => ADP [cytosol] + H+ [cytosol] + Pi [cytosol] + 13-Docosenoyl Coenzyme A [peroxisome] | several | - | ABCD1 and ABCD2 | 18854420
MAR04811: Transport of Behenoylcoa into Peroxisomes | ATP [cytosol] + docosanoyl-CoA [cytosol] + H2O [cytosol] => ADP [cytosol] + docosanoyl-CoA [peroxisome] + H+ [cytosol] + Pi [cytosol] | several | - | ABCD1 and ABCD2 | 18854420
MAR06597: Transport of Nervonylcoa into Peroxisomes | (15Z)-tetracosenoyl-CoA [cytosol] + ATP [cytosol] + H2O [cytosol] => (15Z)-tetracosenoyl-CoA [peroxisome] + ADP [cytosol] + H+ [cytosol] + Pi [cytosol] | several | - | ABCD1 and ABCD2 | 18854420
MAR06779: Transport of Phytanoylcoa from Cytosol to Peroxisomes. | ATP [cytosol] + H2O [cytosol] + phytanoyl-CoA [cytosol] => ADP [cytosol] + H+ [cytosol] + phytanoyl-CoA [peroxisome] + Pi [cytosol] | several | - | ABCD3 | 11356164 Closed in the default model.
MAR06816: Transport of Stearidonylcoa into Peroxisomes. | (6Z,9Z,12Z,15Z)-octadecatetraenoyl-CoA [cytosol] + ATP [cytosol] + H2O [cytosol] => ADP [cytosol] + H+ [cytosol] + Pi [cytosol] + (6Z,9Z,12Z,15Z)-octadecatetraenoyl-CoA [peroxisome] | several | - | ABCD1 | - Closed in the default model.
MAR06862: Transport of Alanylalanine by the Apical Pept1 Amino Acid Transporters | H+ [extracellular] + D-alanyl-D-alanine [extracellular] => H+ [cytosol] + D-alanyl-D-alanine [cytosol] | several | - | SLC15A1 | 7858848, 14965252, 14977407, 10330047 Closed in the default model.
MAR06871: Transport of L-Carnosine by the Apical Pept1 Amino Acid Transporters | H+ [extracellular] + carnosine [extracellular] => carnosine [cytosol] + H+ [cytosol] | several | - | SLC15A1 | 7858848, 14965252, 14977407, 10330047 Closed in the default model.
MAR09821: Transport of Carnosine | carnosine [extracellular] <=> carnosine [cytosol] | several | - | - | -
MAR06899: Transport of Glycyl-Glycine by the Apical Pept1 Amino Acid Transporters | Glycyl-Glycine [extracellular] => Glycyl-Glycine [cytosol] | several | - | SLC15A1 | 7858848, 14965252, 14977407, 10330047 Closed in the default model.
MAR06898: Hydrolysis of Glycylycine for Uptake | H2O + Glycyl-Glycine => 2 glycine | cytosol | - | CNDP2 or CNDP1 | 6993048, 4652039, 4919261, 20178671, 12473676 Closed in the default model.
MAR06900: Transport of Glycylphenylalanine by the Apical Pept1 Amino Acid Transporters | H+ [extracellular] + Glycyl-Phenylalanine [extracellular] => H+ [cytosol] + Glycyl-Phenylalanine [cytosol] | several | - | SLC15A1 | 7858848, 14965252, 14977407, 10330047 Closed in the default model.
MAR06917: Transport of Glycylsarcosine by the Apical Pept1 Amino Acid Transporters | H+ [extracellular] + Glycylsarcosine [extracellular] => H+ [cytosol] + Glycylsarcosine [cytosol] | several | - | SLC15A1 | 7858848, 14965252, 14977407, 10330047
MAR07101: Transport of L-Histidine by Hpt3 Or Hpt4 Peptide Transporters | H+ [lysosome] + histidine [lysosome] => H+ [cytosol] + histidine [cytosol] | several | - | SLC15A3 or SLC15A4 | 16289537, 12905028, 17681807
MAR07148: Transport of Leucylglycine by the Apical Pept1 Amino Acid Transporters | H+ [extracellular] + Leucyl-Glycine [extracellular] => H+ [cytosol] + Leucyl-Glycine [cytosol] | several | - | SLC15A1 | 7858848, 14965252, 14977407, 10330047 Closed in the default model.
MAR08979: Hydrolysis of Leucylglycine | H2O + Leucyl-Glycine => glycine + leucine | cytosol | - | - | - Closed in the default model.
MAR07658: Efflux of Alpha-Tocopherol into the Lyphatics in Chylomicrons | alpha-tocopherol [cytosol] + ATP [cytosol] + H2O [cytosol] => ADP [cytosol] + alpha-tocopherol [extracellular] + H+ [cytosol] + Pi [cytosol] | several | - | ABCA1 | 15213020, 17320165 Closed in the default model.
MAR07751: Transport of 3Aib_D into Mitochondria | D-3-amino-isobutanoate [cytosol] <=> D-3-amino-isobutanoate [mitochondria] | several | - | - | -
MAR07805: Diffusion of S-Adenosyl-L-Homocysteine | SAH [mitochondria] => SAH [cytosol] | several | - | - | 8283303 Closed in the default model.
MAR07819: Transport of Q10 | ubiquinone [extracellular] <=> ubiquinone [cytosol] | several | - | - | -
MAR07821: Transport of dATP into Mitochondria | dATP [cytosol] => dATP [mitochondria] | several | - | - | 16816105, 17403938 Closed in the default model.
MAR07823: Transport of dCTP into Mitochondria | dCTP [cytosol] => dCTP [mitochondria] | several | - | - | 16816105, 17403938 Closed in the default model.
MAR07926: Transport of dGTP into Mitochondria | dGTP [cytosol] => dGTP [mitochondria] | several | - | - | 16816105, 17403938 Closed in the default model.
MAR08111: Transport of Dihydroxyacetone Phosphate into Cytosol | DHAP [mitochondria] => DHAP [cytosol] | several | - | - | - Closed in the default model.
MAR04393 | DHAP [cytosol] => DHAP [peroxisome] | several | - | - | 17045662 Closed in the default model.
MAR09825: Transport of Dihydroxyacetone Phosphate | DHAP [extracellular] <=> DHAP [cytosol] | several | - | - | -
MAR08301: Transport of dTTP into Mitochondria | dTTP [cytosol] => dTTP [mitochondria] | several | - | - | 16816105, 17403938 Closed in the default model.
MAR08969: Acid Phosphatase (FMN), Extracellular | H2O + FMN => Pi + riboflavin | extracellular | - | ACP1 or ALPI | - Closed in the default model.
MAR06505 | riboflavin [cytosol] <=> riboflavin [extracellular] | several | - | - | -
MAR08730 | ATP [cytosol] + H2O [cytosol] + riboflavin [extracellular] => ADP [cytosol] + H+ [cytosol] + Pi [cytosol] + riboflavin [cytosol] | several | - | SLC52A3 | - Closed in the default model.
MAR09910: Secretion of Riboflavin | ATP [cytosol] + H2O [cytosol] + riboflavin [cytosol] => ADP [cytosol] + H+ [cytosol] + Pi [cytosol] + riboflavin [extracellular] | several | - | SLC52A1 or SLC52A2 | 21854757, 20463145 Closed in the default model.
MAR08976: K Transport | H+ [cytosol] + K+ [extracellular] => H+ [extracellular] + K+ [cytosol] | several | - | - | - Closed in the default model.
MAR08982: Transport of NAD into Mitochondria | NAD+ [cytosol] => NAD+ [mitochondria] | several | - | - | - Closed in the default model.
MAR08986: (R)-Pantetheine Amidohydrolase | H2O + pantetheine => pantothenate + cysteamine | extracellular | - | - | - Closed in the default model.
MAR07817: Cysteamine:Oxygen Oxidoreductase, Extracellular | O2 + cysteamine => H+ + hypotaurine | extracellular | - | - | - Closed in the default model.
MAR04721 | Na+ [extracellular] + pantothenate [extracellular] => Na+ [cytosol] + pantothenate [cytosol] | several | - | SLC5A6 | 10334869, 12603856, 17024033, 9516450
MAR07191: Release of Pantothenate | pantothenate [cytosol] => pantothenate [extracellular] | several | - | - | 21749321 Closed in the default model.
MAR08930 | ATP [cytosol] + H2O [cytosol] + 2 Na+ [extracellular] + pantothenate [extracellular] => ADP [cytosol] + H+ [cytosol] + 2 Na+ [cytosol] + pantothenate [cytosol] + Pi [cytosol] | several | - | SLC5A6 | -
MAR09057: Transport of (R)-Pantothenate | pantothenate [extracellular] <=> pantothenate [cytosol] | several | - | - | -
MAR09607 | 2 Na+ [extracellular] + pantothenate [extracellular] => 2 Na+ [cytosol] + pantothenate [cytosol] | several | - | SLC5A6 | -
MAR01636: Pantothenate Sodium Symporter Ii | ATP [cytosol] + H2O [cytosol] + Na+ [extracellular] + pantothenate [extracellular] => ADP [cytosol] + H+ [cytosol] + Na+ [cytosol] + pantothenate [cytosol] + Pi [cytosol] | several | - | SLC5A6 | 10329687, 10334869, 12646417, 15561972, 9516450
MAR08987: Diphopshate Transporter, Mitochondrial | PPi [cytosol] <=> PPi [mitochondria] | several | - | - | -
MAR08990: Phosphopantetheine Adenylyltransferase, Extracellular | ATP + H+ + phosphopantetheine => PPi + dephospho-CoA | extracellular | - | - | - Closed in the default model.
MAR08991: Transport of Ubiquinol into Lymph | ubiquinol [cytosol] <=> ubiquinol [extracellular] | several | - | - | 17482886
MAR08994: Secretion of Sulfocysteine into Extracellular Space | S-Sulfo-L-Cysteine [cytosol] => S-Sulfo-L-Cysteine [extracellular] | several | - | - | 2621485 Closed in the default model.
MAR08997: Transport of Ubiquinol into Cytosol | ubiquinol [mitochondria] <=> ubiquinol [cytosol] | several | - | - | -
MAR08998: Transport of Ubiquinone into Mitochondria | ubiquinone [cytosol] => ubiquinone [mitochondria] | several | - | - | - Closed in the default model.
MAR08999: Transport of 3- (4-Hydroxyphenyl)Pyruvate | 4-hydroxyphenylpyruvate [extracellular] <=> 4-hydroxyphenylpyruvate [cytosol] | several | - | - | -
MAR06781 | 4-hydroxyphenylpyruvate [cytosol] + H+ [cytosol] <=> 4-hydroxyphenylpyruvate [mitochondria] + H+ [mitochondria] | several | - | - | -
MAR09000: Transport of 3-Methyl-2-Oxobutanoate | 3-methyl-2-oxobutyrate [extracellular] <=> 3-methyl-2-oxobutyrate [cytosol] | several | - | - | -
MAR03746 | 3-methyl-2-oxobutyrate [cytosol] <=> 3-methyl-2-oxobutyrate [mitochondria] | several | - | - | -
MAR00045: 3-Methyl-2-Oxobutanoate Mitochondrial Transport via Proton Symport | 3-methyl-2-oxobutyrate [cytosol] + H+ [cytosol] => 3-methyl-2-oxobutyrate [mitochondria] + H+ [mitochondria] | several | - | - | 8428987 Closed in the default model.
MAR09001: Transport of 3-Methyl-2-Oxopentanoate | 2-oxo-3-methylvalerate [extracellular] <=> 2-oxo-3-methylvalerate [cytosol] | several | - | - | -
MAR08093 | 2-oxo-3-methylvalerate [cytosol] + H+ [cytosol] => 2-oxo-3-methylvalerate [mitochondria] + H+ [mitochondria] | several | - | - | - Closed in the default model.
MAR09003: Transport of 4-Methyl-2-Oxopentanoate | 4-methyl-2-oxopentanoate [extracellular] <=> 4-methyl-2-oxopentanoate [cytosol] | several | - | - | -
MAR08099 | 4-methyl-2-oxopentanoate [cytosol] + H+ [cytosol] => 4-methyl-2-oxopentanoate [mitochondria] + H+ [mitochondria] | several | - | - | - Closed in the default model.
MAR09004: Transport of 5-S-Methyl-5-Thioadenosine | 5-methylthioadenosine [extracellular] => 5-methylthioadenosine [cytosol] | several | - | - | - Closed in the default model.
MAR09005: Transport of 5-Oxoprolinate | 2 Na+ [extracellular] + 5-oxoproline [extracellular] <=> 5-oxoproline [cytosol] + 2 Na+ [cytosol] | several | - | - | -
MAR09006: Transport of S-Adenosyl-L-Homocysteine | SAH [extracellular] => SAH [cytosol] | several | - | - | - Closed in the default model.
MAR09007: Transport of 5-Amino-1- (5-Phospho-D-Ribosyl)Imidazole-4-Carboxamide | AICAR [extracellular] => AICAR [cytosol] | several | 1.1.1.44 | - | - Closed in the default model.
MAR09008: Transport of Anthranilate | anthranilate [extracellular] <=> anthranilate [cytosol] | several | - | - | -
MAR09009: Transport of N-Carbamoyl-L-Aspartate | N-carbamoyl-L-aspartate [extracellular] <=> N-carbamoyl-L-aspartate [cytosol] | several | - | - | -
MAR09060: Transport of Glyceraldehyde | Na+ [extracellular] + glyceraldehyde [extracellular] <=> glyceraldehyde [cytosol] + Na+ [cytosol] | several | - | - | -
MAR09274: Transport of L-Kynurenine | kynurenine [extracellular] => kynurenine [cytosol] | several | - | SLC43A1 or SLC43A2 | - Closed in the default model.
MAR09526: Transport of 3-Ureidopropionate | H+ [extracellular] + 3-ureidopropionate [extracellular] => 3-ureidopropionate [cytosol] + H+ [cytosol] | several | - | - | - Closed in the default model.
MAR09533: Transport of 3-Ureidopropionate | 3-ureidopropionate [extracellular] => 3-ureidopropionate [cytosol] | several | - | - | - Closed in the default model.
MAR09723: Transport of 3-Hydroxyanthranilate | 3-hydroxyanthranilate [extracellular] <=> 3-hydroxyanthranilate [cytosol] | several | - | - | -
MAR09820: Transport of 2-Phospho-D-Glycerate | 2-phospho-D-glycerate [extracellular] <=> 2-phospho-D-glycerate [cytosol] | several | - | - | -
MAR09822: Transport of Choline Phosphate | phosphocholine [extracellular] <=> phosphocholine [cytosol] | several | - | - | -
MAR08244 | phosphocholine [cytosol] => phosphocholine [lysosome] | several | - | - | - Closed in the default model.
MAR08243 | phosphocholine [cytosol] => phosphocholine [Golgi apparatus] | several | - | - | - Closed in the default model.
MAR12097: Choline Phosphate Intracellular Transport | phosphocholine [cytosol] => phosphocholine [nucleus] | several | - | - | - Closed in the default model.
MAR09823: Transport of Cystine | L-cystathionine [extracellular] <=> L-cystathionine [cytosol] | several | - | - | -
MAR09824: Transport of dCMP | dCMP [extracellular] <=> dCMP [cytosol] | several | - | - | -
MAR13075: DCMPtm | dCMP [mitochondria] <=> dCMP [cytosol] | several | - | - | -
MAR09826: Transport of Dimethylglycine | dimethylglycine [extracellular] <=> dimethylglycine [cytosol] | several | - | - | -
MAR08438 | dimethylglycine [cytosol] => dimethylglycine [mitochondria] | several | - | - | - Closed in the default model.
MAR09828: Transport of Fumarate | fumarate [extracellular] <=> fumarate [cytosol] | several | - | - | -
MAR03971 | fumarate [cytosol] + Pi [mitochondria] => fumarate [mitochondria] + Pi [cytosol] | several | - | SLC25A10 | - Closed in the default model.
MAR06521 | fumarate [cytosol] + thiosulfate [mitochondria] => fumarate [mitochondria] + thiosulfate [cytosol] | several | - | SLC25A10 | - Closed in the default model.
MAR08741 | fumarate [cytosol] + sulfite [mitochondria] => fumarate [mitochondria] + sulfite [cytosol] | several | - | SLC25A10 | - Closed in the default model.
MAR08742 | fumarate [cytosol] + sulfate [mitochondria] => fumarate [mitochondria] + sulfate [cytosol] | several | - | SLC25A10 | - Closed in the default model.
MAR09829: Transport of Glycerophosphocholine | sn-glycerol-3-PC [extracellular] <=> sn-glycerol-3-PC [cytosol] | several | - | - | -
MAR09830: Transport of D-Glucuronate | glucuronate [extracellular] <=> glucuronate [cytosol] | several | - | - | -
MAR08887 | glucuronate [cytosol] + H+ [cytosol] <=> glucuronate [lysosome] + H+ [lysosome] | several | - | SLC17A5 | -
MAR08886 | glucuronate [cytosol] => glucuronate [endoplasmic reticulum] | several | - | - | -
MAR09833: Transport of Xanthine | xanthine [extracellular] <=> xanthine [cytosol] | several | - | - | -
MAR04647 | xanthine [cytosol] => xanthine [peroxisome] | several | - | - | - Closed in the default model.
MAR09834: Transport of XMP | xanthosine-5-phosphate [extracellular] => xanthosine-5-phosphate [cytosol] | several | - | - | - Closed in the default model.
MAR09835: Transport of Xanthosine | xanthosine [extracellular] <=> xanthosine [cytosol] | several | - | - | -
MAR09836: Transport of 3-Phospho-D-Glycerate | 3-phospho-D-glycerate [extracellular] <=> 3-phospho-D-glycerate [cytosol] | several | - | - | -
MAR04367 | 3-phospho-D-glycerate [cytosol] <=> 3-phospho-D-glycerate [mitochondria] | several | - | - | 4358819
MAR09837: Transport of UDP-Glucuronate | UDP-glucuronate [extracellular] <=> UDP-glucuronate [cytosol] | several | - | - | -
MAR07568 | UDP-glucuronate [cytosol] + UDP-N-acetylglucosamine [cytosol] => 2 H+ [cytosol] + hyaluronan biosynthesis, precursor 1 [extracellular] + 2 UDP [cytosol] | several | 2.4.1.212 | HAS3 or HAS1 or HAS2 | - Closed in the default model.
MAR07569 | hyaluronan biosynthesis, precursor 1 [extracellular] + UDP-glucuronate [cytosol] + UDP-N-acetylglucosamine [cytosol] => 2 H+ [cytosol] + hyaluronate [extracellular] + 2 UDP [cytosol] | several | 2.4.1.212 | HAS3 or HAS1 or HAS2 | - Closed in the default model.
MAR07570 | hyaluronate [extracellular] => hyaluronate [lysosome] | several | - | - | -
MAR04123 | UDP-glucuronate [cytosol] => UDP-glucuronate [endoplasmic reticulum] | several | - | - | 16611737, 18307097 Closed in the default model.
MAR09838: Transport of IMP | IMP [extracellular] <=> IMP [cytosol] | several | - | - | -
MAR09839: Transport of Glycerophosphoric Acid | sn-glycerol-3-phosphate [extracellular] <=> sn-glycerol-3-phosphate [cytosol] | several | - | - | -
MAR06389 | Pi [mitochondria] + sn-glycerol-3-phosphate [cytosol] => Pi [cytosol] + sn-glycerol-3-phosphate [mitochondria] | several | - | SLC37A1 | 12811562
MAR08891 | sn-glycerol-3-phosphate [cytosol] => sn-glycerol-3-phosphate [mitochondria] | several | - | - | - Closed in the default model.
MAR05414 | sn-glycerol-3-phosphate [cytosol] => sn-glycerol-3-phosphate [peroxisome] | several | - | - | 17045662 Closed in the default model.
MAR09840: Transport of Nicotinate D-Ribonucleotide | nicotinate ribonucleotide [extracellular] => nicotinate ribonucleotide [cytosol] | several | - | - | - Closed in the default model.
MAR04275 | nicotinate ribonucleotide [cytosol] => nicotinate ribonucleotide [nucleus] | several | - | - | - Closed in the default model.
MAR09841: Transport of Orotidylic Acid | orotidine-5-phosphate [extracellular] => orotidine-5-phosphate [cytosol] | several | - | - | - Closed in the default model.
MAR09899: Heme Transport by ABCg2 | ATP [cytosol] + H2O [cytosol] + heme [cytosol] => ADP [cytosol] + H+ [cytosol] + heme [extracellular] + Pi [cytosol] | several | - | ABCG2 | - Closed in the default model.
MAR09911: Transport of L-Arginosuccinic Acid | argininosuccinate [cytosol] => argininosuccinate [extracellular] | several | - | - | -
MAR09929: Transport of Azelaic Acid (C08261, Azelate), Extracellular | azelaic acid [cytosol] <=> azelaic acid [extracellular] | several | - | - | -
MAR09955: Secretion of 3-Methyl-Thio-Propionate | 3-Methyl-Thio-Propionate [cytosol] => 3-Methyl-Thio-Propionate [extracellular] | several | 3.1.1.3 | - | 3899101, 3085650, 1770796, 3689352 Closed in the default model.
MAR09958: Formation of Glycerol-3-Phosphate | Glycerol 2-Phosphate => sn-glycerol-3-phosphate | cytosol | 3.1.1.4 | - | 182119, 3829393 Closed in the default model.
MAR09960: Transport of Phenyl Lactate | H+ [cytosol] + Phenyllactate [cytosol] => H+ [extracellular] + Phenyllactate [extracellular] | several | 3.1.1.4 | - | - Closed in the default model.
MAR09965: Transport of 21-Hydroxypregnenolone, Active Transport | 21-hydroxypregnenolone [cytosol] + ATP [cytosol] + H2O [cytosol] => ADP [cytosol] + H+ [cytosol] + Pi [cytosol] + 21-hydroxypregnenolone [extracellular] | several | 3.1.1.4 | - | - Closed in the default model.
MAR09966: Transport of 21-Hydroxypregnenolone, Diffusion | 21-hydroxypregnenolone [cytosol] <=> 21-hydroxypregnenolone [extracellular] | several | 3.1.1.4 | - | -
MAR09968: Transport of 3- (4-Hydroxyphenyl)Lactate | 4-hydroxyphenyllactate [cytosol] + H+ [cytosol] <=> H+ [extracellular] + 4-hydroxyphenyllactate [extracellular] | several | 3.1.1.4 | - | -
MAR09970: Transport of 3- (3-Hydroxy-Phenyl)Propionate Hydroxy Derivative Glucuronide into Urine | 3-(3-Hydroxy-Phenyl)Propionate Hydroxy Derivative Glucuronide [cytosol] <=> 3-(3-Hydroxy-Phenyl)Propionate Hydroxy Derivative Glucuronide [extracellular] | several | 3.1.1.4 | - | 11375750
MAR09972: Transpot of 3-Hydroxypropionate | hydracrylate [cytosol] <=> hydracrylate [extracellular] | several | 3.1.1.4 | - | -
MAR09976: Transport of 3-Methoxytyramine, Diffusion | 3-methoxytyramine [cytosol] => 3-methoxytyramine [extracellular] | several | 3.1.1.4 | - | - Closed in the default model.
MAR09977: Transport of 3-Ureidoisobutyrate, Diffusion | 3-ureidoisobutyrate [cytosol] => 3-ureidoisobutyrate [extracellular] | several | 3.1.1.4 | - | - Closed in the default model.
MAR09978: Diffusion of 4-Acetamidobutanoate | 4-acetamidobutanoate [extracellular] <=> 4-acetamidobutanoate [cytosol] | several | 3.1.1.4 | - | -
MAR09979: Transport of 4- (Trimethylammonio)Butanoate, Sodium Symport | gamma-butyrobetaine [cytosol] + Na+ [cytosol] => Na+ [extracellular] + gamma-butyrobetaine [extracellular] | several | 3.1.1.4 | - | - Closed in the default model.
MAR09980: Transport of 4- (Trimethylammonio)Butanoate, Proton Symport | gamma-butyrobetaine [cytosol] + H+ [cytosol] <=> H+ [extracellular] + gamma-butyrobetaine [extracellular] | several | 3.1.1.4 | - | -
MAR09983: Transport of 5, 6-Dihydrouracil, Sodium Symport | 5,6-Dihydrouracil [cytosol] + Na+ [cytosol] => Na+ [extracellular] + 5,6-Dihydrouracil [extracellular] | several | 3.1.1.4 | - | - Closed in the default model.
MAR09984: Transport of 5, 6-Dihydrouracil, Diffusion | 5,6-Dihydrouracil [cytosol] <=> 5,6-Dihydrouracil [extracellular] | several | 3.1.1.4 | - | -
MAR09986: Transport of 5(S)-HPETE, Active Transport | 5(S)-HPETE [cytosol] + ATP [cytosol] + H2O [cytosol] => ADP [cytosol] + H+ [cytosol] + Pi [cytosol] + 5(S)-HPETE [extracellular] | several | 3.1.1.4 | - | 9831619, 5555776, 23104810 Closed in the default model.
MAR09987: Transport of 5(S)-HPETE, Diffusion | 5(S)-HPETE [cytosol] <=> 5(S)-HPETE [extracellular] | several | 3.1.1.4 | - | -
MAR09990: D-Arabitol Transport via Diffusion | D-Arabitol [extracellular] <=> D-Arabitol [cytosol] | several | 3.1.1.4 | - | -
MAR09991: D-Arabitol Transport in via Proton Symporter | H+ [extracellular] + D-Arabitol [extracellular] => H+ [cytosol] + D-Arabitol [cytosol] | several | 3.1.1.4 | - | - Closed in the default model.
MAR09993: Transport of N-Acetyl-L-Glutamate, Diffusion | N-acetyl-L-glutamate [cytosol] => N-acetyl-L-glutamate [extracellular] | several | 3.1.1.4 | - | - Closed in the default model.
MAR09994: Intra-Cellular Transport of Acetyl-Glycine | Acetyl-Glycine [mitochondria] <=> Acetyl-Glycine [cytosol] | several | 3.1.1.4 | - | 24816252
MAR09995: Extracellular Transport of Acetyl-Glycine | Acetyl-Glycine [cytosol] <=> Acetyl-Glycine [extracellular] | several | 3.1.1.4 | - | 24816252
MAR09997: Intracellular Transport of Acetyl-Lysine | Acetyl-L-Lysine [mitochondria] => Acetyl-L-Lysine [cytosol] | several | 3.1.1.4 | - | - Closed in the default model.
MAR09996: Transport of Acetyl-Lysine, Extracellular | Acetyl-L-Lysine [cytosol] => Acetyl-L-Lysine [extracellular] | several | 3.1.1.4 | - | - Closed in the default model.
MAR09998: Diffusion of N(2)-Acetyl-L-Ornithine | N-acetylornithine [cytosol] <=> N-acetylornithine [extracellular] | several | 3.1.1.4 | - | -
MAR09999: Intra-Cellular Transport of Acetyl-Threonine | Acetyl-Threonine [mitochondria] => Acetyl-Threonine [cytosol] | several | 3.1.1.4 | - | 24816252 Closed in the default model.
MAR10000: Extracellular Transport of Acetyl-Threonine | Acetyl-Threonine [cytosol] => Acetyl-Threonine [extracellular] | several | 3.1.1.4 | - | 24816252 Closed in the default model.
MAR10001: Transport of Adipic Acid, Diffusion | Adipic Acid [cytosol] <=> Adipic Acid [extracellular] | several | 3.1.1.4 | - | 20086080, 16829065, 19801636, 10446294
MAR10002: Secretion of 2-Hydroxyadipic Acid | 2-Hydroxyadipic Acid [cytosol] => 2-Hydroxyadipic Acid [extracellular] | several | 3.1.1.4 | - | - Closed in the default model.
MAR10003: Transport of Allantoin | allantoin [cytosol] <=> allantoin [extracellular] | several | 3.1.1.4 | - | -
MAR10004: Transport of S-Adenosyl-L-Methionine, Paracellular Transport | SAM [cytosol] <=> SAM [extracellular] | several | 3.1.1.4 | - | 15901349
MAR10005: Secretion of 19-Hydroxyandrost-4-Ene-3, 17-Dione | 19-Hydroxyandrost-4-Ene-3,17-Dione [cytosol] => 19-Hydroxyandrost-4-Ene-3,17-Dione [extracellular] | several | 3.1.2.2 | - | - Closed in the default model.
MAR10006: Transport of Biliverdin | biliverdin [cytosol] + Na+ [cytosol] => Na+ [extracellular] + biliverdin [extracellular] | several | 3.1.2.2 | - | - Closed in the default model.
MAR10007: (S)-2-Aminobutanoate | (S)-2-aminobutanoate [cytosol] <=> (S)-2-aminobutanoate [extracellular] | several | 3.1.2.2 | - | -
MAR10008: Transport of N-Acetylmethionine, Extracellular | Na+ [cytosol] + N-acetylmethionine [cytosol] => Na+ [extracellular] + N-acetylmethionine [extracellular] | several | 3.1.4.2 | SLC13A3 | 15337171, 21554324 Closed in the default model.
MAR10009: Transport of N-Acetylmethionine, Intracellular | N-acetylmethionine [cytosol] => N-acetylmethionine [mitochondria] | several | 3.5.1.17 | - | 15337171, 21554324 Closed in the default model.
MAR10012: Transport of Lithocholate, Intracellular | lithocholate [endoplasmic reticulum] => lithocholate [cytosol] | several | - | - | - Closed in the default model.
MAR10013: Transport of Lithocholate, Intracellular | lithocholate [peroxisome] => lithocholate [cytosol] | several | - | - | - Closed in the default model.
MAR10014: Transport of Deoxycholate | 3alpha,12alpha-dihydroxy-5beta-cholanate [cytosol] + ATP [cytosol] + H2O [cytosol] => ADP [cytosol] + H+ [cytosol] + Pi [cytosol] + 3alpha,12alpha-dihydroxy-5beta-cholanate [extracellular] | several | - | ABCB11 or ABCC3 or ABCC11 | -
MAR10016: Transport of 13(S)-HPODE, Active | 13(S)-HPODE [cytosol] + ATP [cytosol] + H2O [cytosol] => ADP [cytosol] + H+ [cytosol] + Pi [cytosol] + 13(S)-HPODE [extracellular] | several | - | - | 9831619, 5555776, 23104810 Closed in the default model.
MAR10017: Transport of 13(S)-HPODE, Diffusion | 13(S)-HPODE [cytosol] <=> 13(S)-HPODE [extracellular] | several | - | - | -
MAR10018: Transport of 5(S)-HETE, Active Transport | 5(S)-HETE [cytosol] + ATP [cytosol] + H2O [cytosol] => ADP [cytosol] + H+ [cytosol] + Pi [cytosol] + 5(S)-HETE [extracellular] | several | - | - | 9831619, 5555776, 23104810 Closed in the default model.
MAR10019: Transport of 5(S)-HETE, Diffusion | 5(S)-HETE [cytosol] <=> 5(S)-HETE [extracellular] | several | - | - | -
MAR10020: Transport of Taurodeoxycholate | ATP [cytosol] + H2O [cytosol] + taurodeoxycholate [cytosol] => ADP [cytosol] + H+ [cytosol] + Pi [cytosol] + taurodeoxycholate [extracellular] | several | - | ABCB11 or ABCC3 or ABCC11 | -
MAR10032: Transport of Prostaglandin A2, Intracellular | prostaglandin A2 [mitochondria] => prostaglandin A2 [cytosol] | several | - | - | - Closed in the default model.
MAR10136: Transport of Lipoxin A4, Proton Symport | H+ [cytosol] + lipoxin A4 [cytosol] <=> H+ [extracellular] + lipoxin A4 [extracellular] | several | - | - | 7810593
MAR10137: Transport of Lipoxin B4, Proton Symport | H+ [cytosol] + lipoxin B4 [cytosol] => H+ [extracellular] + lipoxin B4 [extracellular] | several | - | - | 7810593 Closed in the default model.
MAR10140: Transport of Anandamide, Diffusion | anandamide [cytosol] <=> anandamide [extracellular] | several | - | - | 15979096, 15930521
MAR10141: Transport of 5, 6-EET, Active Transport | 5,6-EET [cytosol] + ATP [cytosol] + H2O [cytosol] => ADP [cytosol] + H+ [cytosol] + Pi [cytosol] + 5,6-EET [extracellular] | several | - | - | 9831619, 5555776, 23104810 Closed in the default model.
MAR10142: Transport of 5, 6-EET, Diffusion | 5,6-EET [cytosol] <=> 5,6-EET [extracellular] | several | - | - | -
MAR10143: Transport of 8, 9-EET, Diffusion | 8,9-EET [cytosol] <=> 8,9-EET [extracellular] | several | - | - | -
MAR10144: Transport of 8, 9-EET, Active Transport | 8,9-EET [cytosol] + ATP [cytosol] + H2O [cytosol] => ADP [cytosol] + H+ [cytosol] + Pi [cytosol] + 8,9-EET [extracellular] | several | - | - | 9831619, 5555776, 23104810 Closed in the default model.
MAR10148: Transport of 9 (10)-Epome, Active Transport | 9(10)-EpOME [cytosol] + ATP [cytosol] + H2O [cytosol] => ADP [cytosol] + H+ [cytosol] + Pi [cytosol] + 9(10)-EpOME [extracellular] | several | - | - | 9831619, 5555776, 23104810 Closed in the default model.
MAR10149: Transport of 9 (10)-Epome, Diffusion | 9(10)-EpOME [cytosol] <=> 9(10)-EpOME [extracellular] | several | - | - | -
MAR10150: Transport of 12 (13)-Epome, FATP | 12(13)-EpOME [cytosol] + ATP [cytosol] + H2O [cytosol] => ADP [cytosol] + H+ [cytosol] + Pi [cytosol] + 12(13)-EpOME [extracellular] | several | - | - | 9831619, 5555776, 23104810 Closed in the default model.
MAR10151: Transport of 12 (13)-Epome, Diffusion | 12(13)-EpOME [cytosol] <=> 12(13)-EpOME [extracellular] | several | - | - | -
MAR10153: Transport of 6-Oxo-Prostaglandin F1Alpha, Intracellular | 6-oxo-prostaglandin F1alpha [endoplasmic reticulum] <=> 6-oxo-prostaglandin F1alpha [cytosol] | several | - | - | -
MAR10155: Transport of 5Beta-Cholestane-3Alpha, 7Alpha, 12Alpha, 24S, 25-Pentol, Active Transport | ATP [cytosol] + H2O [cytosol] + 5beta-cholestane-3alpha,7alpha,12alpha,24s,25-pentol [cytosol] => ADP [cytosol] + H+ [cytosol] + Pi [cytosol] + 5beta-cholestane-3alpha,7alpha,12alpha,24s,25-pentol [extracellular] | several | - | ABCB11 or ABCC3 or ABCC11 | - Closed in the default model.
MAR10157: Active Transport of 8-Dehydrocholesterol | ATP [cytosol] + H2O [cytosol] + 8-Dehydrocholesterol [cytosol] => ADP [cytosol] + H+ [cytosol] + Pi [cytosol] + 8-Dehydrocholesterol [extracellular] | several | - | - | - Closed in the default model.
MAR10158: Transport of 8-Dehydrocholesterol, Diffusion | 8-Dehydrocholesterol [cytosol] => 8-Dehydrocholesterol [extracellular] | several | - | - | - Closed in the default model.
MAR10159: Transport of Acetyl-Alanine | N-acetyl-L-alanine [cytosol] => N-acetyl-L-alanine [extracellular] | several | - | - | - Closed in the default model.
MAR10160: Transport of N-Acetyl-L-Asparagine | N-acetyl-L-asparagine [cytosol] => N-acetyl-L-asparagine [extracellular] | several | - | - | - Closed in the default model.
MAR10161: Transport for Beta-Hydroxy-Beta-Methylbutyrate | beta-hydroxy-beta-methylbutyrate [cytosol] <=> beta-hydroxy-beta-methylbutyrate [extracellular] | several | - | - | -
MAR10163: Transport of 6-Trans-Leukotriene B4, Active Transport | 6-trans-LTB4 [cytosol] + ATP [cytosol] + H2O [cytosol] => ADP [cytosol] + H+ [cytosol] + Pi [cytosol] + 6-trans-LTB4 [extracellular] | several | - | - | 7966417
MAR10166: Transport of Cis, Cis-11, 14-Eicosadienoyl Coenzyme A, Active Transport | ATP [cytosol] + H2O [cytosol] + Cis,Cis-11,14-Eicosadienoic Acid [cytosol] => ADP [cytosol] + H+ [cytosol] + Pi [cytosol] + Cis,Cis-11,14-Eicosadienoic Acid [extracellular] | several | - | - | 24653705, 9831619, 5555776, 23104810 Closed in the default model.
MAR10167: Transport of Cis, Cis-11, 14-Eicosadienoyl Coenzyme A, Diffusion | Cis,Cis-11,14-Eicosadienoic Acid [cytosol] <=> Cis,Cis-11,14-Eicosadienoic Acid [extracellular] | several | - | - | -
MAR10169: Transport of Androsterone Sulfate | androsterone sulfate [cytosol] <=> androsterone sulfate [extracellular] | several | - | - | 20649839, 16317684
MAR10170: Transport of 5, 12, 20-Trihete, Active Transport | 5,12,20-TriHETE [cytosol] + ATP [cytosol] + H2O [cytosol] => ADP [cytosol] + H+ [cytosol] + Pi [cytosol] + 5,12,20-TriHETE [extracellular] | several | - | - | 7966417 Closed in the default model.
MAR10172: Transport of Leukotriene B5, Active Transport | ATP [cytosol] + H2O [cytosol] + leukotriene B5 [cytosol] => ADP [cytosol] + H+ [cytosol] + Pi [cytosol] + leukotriene B5 [extracellular] | several | - | - | 7966417
MAR10175: Intracellular Transport of Cortisone | cortisone [endoplasmic reticulum] => cortisone [cytosol] | several | - | - | 20649839, 16317684 Closed in the default model.
MAR10174: Extracellular Transport of Cortisone | cortisone [cytosol] <=> cortisone [extracellular] | several | - | - | 20649839, 16317684
MAR10176: Transport of Dodecanedioic Acid by FATP | ATP [cytosol] + H2O [cytosol] + Dodecanedioic Acid [cytosol] => ADP [cytosol] + H+ [cytosol] + Pi [cytosol] + Dodecanedioic Acid [extracellular] | several | - | - | 24653705, 9831619, 5555776, 23104810 Closed in the default model.